Streptomycin biosynthesis in Erysipelatoclostridium ramosum (metagenomic species pangenome msp_0153)
Subsystem of Gut microbiome atlas model msp_0153, a genome-scale metabolic model of Erysipelatoclostridium ramosum (metagenomic species pangenome msp_0153). It holds 7 reactions.
The model file names no subsystems; reactions are grouped by the subsystem or pathway that their identifiers have in BiGG, VMH, KEGG or MetaCyc, so a group may be only a fragment of its pathway.

1. ATP:D-glucose 6-phosphotransferase (rxn00216), EC 2.7.1.1, 2.7.1.2
   ATP + D-Glucose → ADP + D-glucose-6-phosphate  (cytosol)

2. 1D-myo-inositol-3-phosphate lyase (isomerizing) (rxn05072), EC 5.5.1.4
   D-glucose-6-phosphate ⇌ Inositol 3-phosphate  (cytosol)

3. myo-Inositol:NAD+ 2-oxidoreductase (rxn00879), EC 1.1.1.18
   NADH + H+ + 2-Inosose → NAD + L-Inositol  (cytosol)

4. dTTP:alpha-D-glucose-1-phosphate thymidylyltransferase (rxn01675), EC 2.7.7.24, 2.7.7.33
   Glucose-1-phosphate + TTP ⇌ PPi + dTDPglucose  (cytosol)

5. dTDPglucose 4,6-hydro-lyase (rxn01997), EC 4.2.1.46
   dTDPglucose → H2O + dTDP-4-oxo-6-deoxy-D-glucose  (cytosol)

6. dTDP-4-dehydro-6-deoxy-D-glucose 3,5-epimerase (rxn02000), EC 5.1.3.13
   dTDP-4-oxo-6-deoxy-D-glucose ⇌ dTDP-4-oxo-L-rhamnose  (cytosol)

7. dTDP-6-deoxy-L-mannose:NADP+ 4-oxidoreductase (rxn02003), EC 1.1.1.133
   NADPH + H+ + dTDP-4-oxo-L-rhamnose → NADP + dTDP-rhamnose  (cytosol)